RU47_model (JuanJ092/RU47-modelos): PHAs Metabolism
Organism: an organism or community that the file does not name
96 reactions and 8 genes.
The model file names no subsystems; reactions are grouped by the subsystem or pathway that their identifiers have in BiGG, VMH, KEGG or MetaCyc, so a group may be only a fragment of its pathway.

1. 3 Hydroxyacyl ACPCoA Transacylase
   (R)-3-Hydroxyoctanoyl-[acyl-carrier protein] + CoA <=> Acyl carrier protein + (R)-Hydroxyoctanoyl-CoA  (cytosol)
   Genes: WP_090453634.1

2. 3 hydroxyacyl Coa dehydratase   3R  3 hydroxyoctanoyl CoA
   (R)-Hydroxyoctanoyl-CoA <=> H2O + Trans-Oct-2-enoyl-CoA  (cytosol)
   Genes: WP_007974451.1 or WP_046041672.1

3. R hydroxy acyl CoA thioesterase  C80
   (R)-Hydroxyoctanoyl-CoA + H2O => 3 hydroxyoctanoic acid + CoA + H+  (cytosol)
   Genes: WP_090451550.1

4. R 3 Hydroxyacid Acyl CoA Synthetase  C80
   3 hydroxyoctanoic acid + ATP + CoA => (R)-Hydroxyoctanoyl-CoA + AMP + Diphosphate  (cytosol)
   Genes: WP_090457395.1 or WP_090457397.1 or WP_090457632.1

5. 3R  3 Hydroxyacyl CoANADP oxidoreductase, EC 1.1.1.36
   3-Oxooctanoyl-CoA + H+ + NADPH <=> (R)-Hydroxyoctanoyl-CoA + NADP+  (cytosol)
   Genes: WP_090457205.1

6. R 3 Hydroxyacid Acyl CoA Synthetase  C40
   ATP + (R)-3-Hydroxybutanoate + CoA => (R)-3-Hydroxybutyryl-CoA + AMP + Diphosphate  (cytosol)
   Genes: WP_090457395.1 or WP_090457397.1 or WP_090457632.1

7. 3 Hydroxy 4 Acetylthiobutanoyl CoA Hydrolase
   3 Hydroxy 4 acetylthiobutanyl CoA + H2O => 3 Hydroxy 4 acetylthiobutanoic acid + CoA + H+  (cytosol)
   Genes: WP_090451550.1

8. 3R  3 Hydroxyacyl CoANADP oxidoreductase, EC 1.1.1.36
   3-Oxodecanoyl-CoA + H+ + NADPH <=> (R)-Hydroxydecanoyl-CoA + NADP+  (cytosol)
   Genes: WP_090457205.1

9. 3 hydroxyacyl Coa dehydratase   3R  3 hydroxydecanoyl CoA
   (R)-Hydroxydecanoyl-CoA <=> Trans-Dec-2-enoyl-CoA + H2O  (cytosol)
   Genes: WP_046041672.1

10. R hydroxy acyl CoA thioesterase  C100
   (R)-Hydroxydecanoyl-CoA + H2O => 3 hydroxydecanoic acid + CoA + H+  (cytosol)
   Genes: WP_090451550.1

11. R 3 Hydroxyacid Acyl CoA Synthetase  C100
   3 hydroxydecanoic acid + ATP + CoA => (R)-Hydroxydecanoyl-CoA + AMP + Diphosphate  (cytosol)
   Genes: WP_090457395.1 or WP_090457397.1 or WP_090457632.1

12. 3R  3 Hydroxyacyl CoANADP oxidoreductase
   3 oxo 4Z decenoyl CoA + H+ + NADPH <=> 3 Hydroxy 4Z decenoyl CoA + NADP+  (cytosol)
   Genes: WP_090457205.1

13. 3 hydroxyacyl Coa dehydratase   R  3 hydroxy  4Z  decenyl CoA
   3 Hydroxy 4Z decenoyl CoA <=> 2 trans 4 cis decadienoyl CoA + H2O  (cytosol)
   Genes: WP_046041672.1

14. R hydroxy phenyl acyl CoA thioesterase  C101
   3 Hydroxy 4Z decenoyl CoA + H2O => 3 Hydroxy 4Z decenic acid + CoA + H+  (cytosol)
   Genes: WP_090451550.1

15. R 3 Hydroxyacid Acyl CoA Synthetase  C101
   3 Hydroxy 4Z decenic acid + ATP + CoA => 3 Hydroxy 4Z decenoyl CoA + AMP + Diphosphate  (cytosol)
   Genes: WP_090457395.1 or WP_090457397.1 or WP_090457632.1

16. R  Hydroxyacyl CoANADP oxidoreductase
   3-Oxododecanoyl-CoA + H+ + NADPH <=> (R)-3-Hydroxydodecanoyl-CoA + NADP+  (cytosol)
   Genes: WP_090457205.1

17. 3 hydroxyacyl Coa dehydratase   3R  3 hydroxydodecanoyl CoA
   (R)-3-Hydroxydodecanoyl-CoA <=> Trans-Dodec-2-enoyl-CoA + H2O  (cytosol)
   Genes: WP_046041672.1

18. R hydroxy acyl CoA thioesterase  C120
   (R)-3-Hydroxydodecanoyl-CoA + H2O => 3 Hydroxydodecanoic acid + CoA + H+  (cytosol)
   Genes: WP_090451550.1

19. R 3 Hydroxyacid Acyl CoA Synthetase  C120
   3 Hydroxydodecanoic acid + ATP + CoA => (R)-3-Hydroxydodecanoyl-CoA + AMP + Diphosphate  (cytosol)
   Genes: WP_090457395.1 or WP_090457397.1 or WP_090457632.1

20. R  Hydroxyacyl CoANADP oxidoreductase
   3 oxo 5Z dodedecenyl CoA + H+ + NADPH <=> (R)-Hydroxydodecanoyl-5-en-CoA + NADP+  (cytosol)
   Genes: WP_090457205.1

21. 3 hydroxyacyl Coa dehydratase   3R  3 hydroxy  5Z  dodedecenyl CoA
   (R)-Hydroxydodecanoyl-5-en-CoA <=> Trans cis dodedeca 2 5 dienoyl CoA + H2O  (cytosol)
   Genes: WP_046041672.1

22. R hydroxy acyl CoA thioesterase  C121
   (R)-Hydroxydodecanoyl-5-en-CoA + H2O => 3 Hydroxydodecanoic 5 en acid + CoA + H+  (cytosol)
   Genes: WP_090451550.1

23. R 3 Hydroxyacid Acyl CoA Synthetase  C121
   3 Hydroxydodecanoic 5 en acid + ATP + CoA => (R)-Hydroxydodecanoyl-5-en-CoA + AMP + Diphosphate  (cytosol)
   Genes: WP_090457395.1 or WP_090457397.1 or WP_090457632.1

24. R  Hydroxyacyl CoANADP oxidoreductase
   3 oxo 6Z dodedecenyl CoA + H+ + NADPH <=> 3 hydroxy 6Z dodedecenyl CoA + NADP+  (cytosol)
   Genes: WP_090457205.1

25. 3 hydroxyacyl Coa dehydratase   R  3 hydroxy  6Z  dodedecenyl CoA
   3 hydroxy 6Z dodedecenyl CoA <=> Trans cis dodedec 2 6 dienoyl CoA + H2O  (cytosol)
   Genes: WP_046041672.1

26. R hydroxy acyl CoA thioesterase  C121d6
   3 hydroxy 6Z dodedecenyl CoA + H2O => 3 Hydroxydodecanoic 6 en acid + CoA + H+  (cytosol)
   Genes: WP_090451550.1

27. R 3 Hydroxyacid Acyl CoA Synthetase  C121d6
   3 Hydroxydodecanoic 6 en acid + ATP + CoA => 3 hydroxy 6Z dodedecenyl CoA + AMP + Diphosphate  (cytosol)
   Genes: WP_090457395.1 or WP_090457397.1 or WP_090457632.1

28. 3R  3 Hydroxyacyl CoANADP oxidoreductase, EC 1.1.1.36
   3-Oxotetradecanoyl-CoA + H+ + NADPH <=> (R)-3-hydroxytetradecanoyl-coa + NADP+  (cytosol)
   Genes: WP_090457205.1

29. 3 hydroxyacyl Coa dehydratase   3R  3 hydroxytetradecanoyl CoA
   (R)-3-hydroxytetradecanoyl-coa <=> H2O + Trans-Tetradec-2-enoyl-CoA  (cytosol)
   Genes: WP_046041672.1

30. R hydroxy acyl CoA thioesterase  C140
   (R)-3-hydroxytetradecanoyl-coa + H2O => 3 Hydroxytetradecanoic acid + CoA + H+  (cytosol)
   Genes: WP_090451550.1

31. R 3 Hydroxyacid Acyl CoA Synthetase  C140
   3 Hydroxytetradecanoic acid + ATP + CoA => (R)-3-hydroxytetradecanoyl-coa + AMP + Diphosphate  (cytosol)
   Genes: WP_090457395.1 or WP_090457397.1 or WP_090457632.1

32. R  Hydroxyacyl CoANADP oxidoreductase
   3 oxo 5Z tetradecenyl CoA + H+ + NADPH <=> 3 hydroxy 5Z tetradecenyl CoA + NADP+  (cytosol)
   Genes: WP_090457205.1

33. 3 hydroxyacyl Coa dehydratase   3R  3 hydroxy  5Z  tetradecenyl CoA
   3 hydroxy 5Z tetradecenyl CoA <=> H2O + Trans cis tetradeca 2 5 dienoyl CoA  (cytosol)
   Genes: WP_046041672.1

34. R hydroxy acyl CoA thioesterase  C141
   3 hydroxy 5Z tetradecenyl CoA + H2O => 3 hydroxy 5Z tetradecenic acid + CoA + H+  (cytosol)
   Genes: WP_090451550.1

35. R 3 Hydroxyacid Acyl CoA Synthetase  C141
   3 hydroxy 5Z tetradecenic acid + ATP + CoA => 3 hydroxy 5Z tetradecenyl CoA + AMP + Diphosphate  (cytosol)
   Genes: WP_090457395.1 or WP_090457397.1 or WP_090457632.1

36. R  Hydroxyacyl CoANADP oxidoreductase
   3 oxo 7Z tetradecenyl CoA + H+ + NADPH <=> (R)-3-hydroxy-cis-myristol-7-eoyl-CoA + NADP+  (cytosol)
   Genes: WP_090457205.1

37. 3 hydroxyacyl Coa dehydratase   3R  3 hydroxy  7Z  tetradecenyl CoA
   (R)-3-hydroxy-cis-myristol-7-eoyl-CoA <=> H2O + Trans cis tetradeca 2 7 dienoyl CoA  (cytosol)
   Genes: WP_046041672.1

38. R hydroxy acyl CoA thioesterase  C141
   (R)-3-hydroxy-cis-myristol-7-eoyl-CoA + H2O => 3 hydroxy cis myristol 7 en + CoA + H+  (cytosol)
   Genes: WP_090451550.1

39. R 3 Hydroxyacid Acyl CoA Synthetase  C141
   3 hydroxy cis myristol 7 en + ATP + CoA => (R)-3-hydroxy-cis-myristol-7-eoyl-CoA + AMP + Diphosphate  (cytosol)
   Genes: WP_090457395.1 or WP_090457397.1 or WP_090457632.1

40. R  Hydroxyacyl CoANADP oxidoreductase
   3 oxo 5Z 8Z tetradec dienyl CoA + H+ + NADPH <=> 3 hydroxy 5Z 8Z tetradecedienyl CoA + NADP+  (cytosol)
   Genes: WP_090457205.1

41. 3 hydroxyacyl Coa dehydratase   3R  3 hydroxy 5Z 8Z  tetradecedienyl CoA
   3 hydroxy 5Z 8Z tetradecedienyl CoA <=> H2O + Trans cis cis tetradec 2 5 8 trienoyl CoA  (cytosol)
   Genes: WP_046041672.1

42. R hydroxy acyl CoA thioesterase  C142
   3 hydroxy 5Z 8Z tetradecedienyl CoA + H2O => 3 hydroxy 5Z 8Z tetradecedienic acid + CoA + H+  (cytosol)
   Genes: WP_090451550.1

43. R 3 Hydroxyacid Acyl CoA Synthetase  C142
   3 hydroxy 5Z 8Z tetradecedienic acid + ATP + CoA => 3 hydroxy 5Z 8Z tetradecedienyl CoA + AMP + Diphosphate  (cytosol)
   Genes: WP_090457395.1 or WP_090457397.1 or WP_090457632.1

44. 3R  3 Hydroxyacyl CoANADP oxidoreductase, EC 1.1.1.36
   3-Oxohexanoyl-CoA + H+ + NADPH <=> (R)-Hydroxyhexanoyl-CoA + NADP+  (cytosol)
   Genes: WP_090457205.1

45. 3 hydroxyacyl Coa dehydratase   3R  3 hydroxyhexanoyl CoA
   (R)-Hydroxyhexanoyl-CoA <=> H2O + Trans-Hex-2-enoyl-CoA  (cytosol)
   Genes: WP_007974451.1 or WP_046041672.1

46. R hydroxy acyl CoA thioesterase  C60
   (R)-Hydroxyhexanoyl-CoA + H2O => 3 hydroxyhexanoic acid + CoA + H+  (cytosol)
   Genes: WP_090451550.1

47. R 3 Hydroxyacid Acyl CoA Synthetase  C60
   3 hydroxyhexanoic acid + ATP + CoA => (R)-Hydroxyhexanoyl-CoA + AMP + Diphosphate  (cytosol)
   Genes: WP_090457395.1 or WP_090457397.1 or WP_090457632.1

48. 3R  3 Hydroxyacyl CoANADP oxidoreductase
   3 oxoheptanoyl CoA + H+ + NADPH <=> 3 Hydroxyheptanoyl CoA + NADP+  (cytosol)
   Genes: WP_090457205.1

49. 3 hydroxyacyl Coa dehydratase   3R  3 hydroxyheptanoyl CoA
   3 Hydroxyheptanoyl CoA <=> H2O + Hep 2 enoyl CoA  (cytosol)
   Genes: WP_007974451.1 or WP_046041672.1

50. R hydroxy acyl CoA thioesterase  C70
   3 Hydroxyheptanoyl CoA + H2O => 3 hydroxyheptanoic acid + CoA + H+  (cytosol)
   Genes: WP_090451550.1

51. R 3 Hydroxyacid Acyl CoA Synthetase  C70
   3 hydroxyheptanoic acid + ATP + CoA => 3 Hydroxyheptanoyl CoA + AMP + Diphosphate  (cytosol)
   Genes: WP_090457395.1 or WP_090457397.1 or WP_090457632.1

52. 3R  3 Hydroxyacyl CoANADP oxidoreductase
   3 Oxononanoyl CoA + H+ + NADPH <=> 3 Hydroxynonanoyl CoA + NADP+  (cytosol)
   Genes: WP_090457205.1

53. 3 hydroxyacyl Coa dehydratase   3R  3 hydroxynonanoyl CoA
   3 Hydroxynonanoyl CoA <=> H2O + Nona 2 enoyl CoA  (cytosol)
   Genes: WP_007974451.1 or WP_046041672.1

54. R hydroxy acyl CoA thioesterase  C90
   3 Hydroxynonanoyl CoA + H2O => 3 hydroxynonanoic acid + CoA + H+  (cytosol)
   Genes: WP_090451550.1

55. R 3 Hydroxyacid Acyl CoA Synthetase  C90
   3 hydroxynonanoic acid + ATP + CoA => 3 Hydroxynonanoyl CoA + AMP + Diphosphate  (cytosol)
   Genes: WP_090457395.1 or WP_090457397.1 or WP_090457632.1

56. R  Hydroxyacyl CoANADP oxidoreductase
   3 Oxophenyldecanoyl CoA + H+ + NADPH <=> 3 Hydroxyphenyldecanoyl CoA + NADP+  (cytosol)
   Genes: WP_090457205.1

57. 3 hydroxyacyl Coa dehydratase   3R  3 hydroxyphenyldecanoyl CoA
   3 Hydroxyphenyldecanoyl CoA <=> H2O + Phenyl deca 2 enoyl CoA  (cytosol)
   Genes: WP_046041672.1

58. R hydroxy phenyl acyl CoA thioesterase  Phenyl C100
   3 Hydroxyphenyldecanoyl CoA + H2O => 3 Hydroxy 10 phenyldecanoic acid + CoA + H+  (cytosol)
   Genes: WP_090451550.1

59. R 3 Hydroxyacid Acyl CoA Synthetase  Phenyl C100
   3 Hydroxy 10 phenyldecanoic acid + ATP + CoA => 3 Hydroxyphenyldecanoyl CoA + AMP + Diphosphate  (cytosol)
   Genes: WP_090457395.1 or WP_090457397.1

60. R  Hydroxyacyl CoANADP oxidoreductase
   3 Oxophenylbutanoyl CoA + H+ + NADPH <=> 3 Hydroxyphenylbutanoyl CoA + NADP+  (cytosol)
   Genes: WP_090457205.1

61. 3 hydroxyacyl Coa dehydratase   3R  3 hydroxyphenylbutanoyl CoA
   3 Hydroxyphenylbutanoyl CoA <=> H2O + 4 Phenyl but 2 enoyl CoA  (cytosol)
   Genes: WP_046041672.1

62. R hydroxy phenyl acyl CoA thioesterase  Phenyl C40
   3 Hydroxyphenylbutanoyl CoA + H2O => 3 Hydroxyphenylbutanoic acid + CoA + H+  (cytosol)
   Genes: WP_090451550.1

63. R 3 Hydroxyacid Acyl CoA Synthetase  Phenyl C40
   3 Hydroxyphenylbutanoic acid + ATP + CoA => 3 Hydroxyphenylbutanoyl CoA + AMP + Diphosphate  (cytosol)
   Genes: WP_090457395.1 or WP_090457397.1

64. R  Hydroxyacyl CoANADP oxidoreductase
   3 Oxophenylpentanoyl CoA + H+ + NADPH <=> 3 Hydroxyphenylpentanoyl CoA + NADP+  (cytosol)
   Genes: WP_090457205.1

65. 3 hydroxyacyl Coa dehydratase   3R  3 hydroxyphenylpentanoyl CoA
   3 Hydroxyphenylpentanoyl CoA <=> H2O + Phenyl pent 2 enoyl CoA  (cytosol)
   Genes: WP_007974451.1 or WP_046041672.1

66. R hydroxy phenyl acyl CoA thioesterase  Phenyl C50
   3 Hydroxyphenylpentanoyl CoA + H2O => 3 Hydroxy 5 phenylpentanoic acic + CoA + H+  (cytosol)
   Genes: WP_090451550.1

67. R 3 Hydroxyacid Acyl CoA Synthetase  Phenyl C50
   3 Hydroxy 5 phenylpentanoic acic + ATP + CoA => 3 Hydroxyphenylpentanoyl CoA + AMP + Diphosphate  (cytosol)
   Genes: WP_090457395.1 or WP_090457397.1

68. R  Hydroxyacyl CoANADP oxidoreductase
   3 Oxophenylhexanoyl CoA + H+ + NADPH <=> 3 Hydroxyphenylhexanoyl CoA + NADP+  (cytosol)
   Genes: WP_090457205.1

69. 3 hydroxyacyl Coa dehydratase   3R  3 hydroxyphenylhexanoyl CoA
   3 Hydroxyphenylhexanoyl CoA <=> H2O + Phenyl hexa 2 enoyl CoA  (cytosol)
   Genes: WP_007974451.1 or WP_046041672.1

70. R hydroxy phenyl acyl CoA thioesterase  Phenyl C60
   3 Hydroxyphenylhexanoyl CoA + H2O => 3 Hydroxy 6 phenylhexanoic acid + CoA + H+  (cytosol)
   Genes: WP_090451550.1

71. R 3 Hydroxyacid Acyl CoA Synthetase  Phenyl C60
   3 Hydroxy 6 phenylhexanoic acid + ATP + CoA => 3 Hydroxyphenylhexanoyl CoA + AMP + Diphosphate  (cytosol)
   Genes: WP_090457395.1 or WP_090457397.1

72. R  Hydroxyacyl CoANADP oxidoreductase
   3 Oxophenylheptanoyl CoA + H+ + NADPH <=> 3 Hydroxyphenylheptanoyl CoA + NADP+  (cytosol)
   Genes: WP_090457205.1

73. 3 hydroxyacyl Coa dehydratase   3R  3 hydroxyphenylheptanoyl CoA
   3 Hydroxyphenylheptanoyl CoA <=> H2O + Phenyl hepta 2 enoyl CoA  (cytosol)
   Genes: WP_007974451.1 or WP_046041672.1

74. R hydroxy phenyl acyl CoA thioesterase  Phenyl C70
   3 Hydroxyphenylheptanoyl CoA + H2O => 3 Hydroxy 7 phenylheptanoic acid + CoA + H+  (cytosol)
   Genes: WP_090451550.1

75. R 3 Hydroxyacid Acyl CoA Synthetase  Phenyl C70
   3 Hydroxy 7 phenylheptanoic acid + ATP + CoA => 3 Hydroxyphenylheptanoyl CoA + AMP + Diphosphate  (cytosol)
   Genes: WP_090457395.1 or WP_090457397.1

76. R  Hydroxyacyl CoANADP oxidoreductase
   3 Oxophenyloctanoyl CoA + H+ + NADPH <=> 3 Hydroxyphenyloctanoyl CoA + NADP+  (cytosol)
   Genes: WP_090457205.1

77. 3 hydroxyacyl Coa dehydratase   3R  3 hydroxyphenyloctanoyl CoA
   3 Hydroxyphenyloctanoyl CoA <=> H2O + Phenyl octa 2 enoyl CoA  (cytosol)
   Genes: WP_007974451.1 or WP_046041672.1

78. R hydroxy phenyl acyl CoA thioesterase  Phenyl C80
   3 Hydroxyphenyloctanoyl CoA + H2O => 3 Hydroxy 8 phenyloctanoic acid + CoA + H+  (cytosol)
   Genes: WP_090451550.1

79. R 3 Hydroxyacid Acyl CoA Synthetase  Phenyl C80
   3 Hydroxy 8 phenyloctanoic acid + ATP + CoA => 3 Hydroxyphenyloctanoyl CoA + AMP + Diphosphate  (cytosol)
   Genes: WP_090457395.1 or WP_090457397.1

80. R  Hydroxyacyl CoANADP oxidoreductase
   3 Oxophenylnonanoyl CoA + H+ + NADPH <=> 3 Hydroxyphenylnonanoyl CoA + NADP+  (cytosol)
   Genes: WP_090457205.1

81. 3 hydroxyacyl Coa dehydratase   3R  3 hydroxyphenylnonanoyl CoA
   3 Hydroxyphenylnonanoyl CoA <=> H2O + Phenyl nona 2 enoyl CoA  (cytosol)
   Genes: WP_007974451.1 or WP_046041672.1

82. R hydroxy phenyl acyl CoA thioesterase  Phenyl C90
   3 Hydroxyphenylnonanoyl CoA + H2O => 3 Hydroxy 9 phenylnonanoic acid + CoA + H+  (cytosol)
   Genes: WP_090451550.1

83. R 3 Hydroxyacid Acyl CoA Synthetase  Phenyl C90
   3 Hydroxy 9 phenylnonanoic acid + ATP + CoA => 3 Hydroxyphenylnonanoyl CoA + AMP + Diphosphate  (cytosol)
   Genes: WP_090457395.1 or WP_090457397.1

84. R  Hydroxyacyl CoANADP oxidoreductase
   3 Oxo 6 acetylthiohexanoyl CoA + H+ + NADPH <=> 3 Hydroxy 6 acetylthiohexanoyl CoA + NADP+  (cytosol)
   Genes: WP_090457205.1

85. 3 hydroxyacyl Coa dehydratase   3R  3 hydroxy 6 acetylthiohexanoyl CoA
   3 Hydroxy 6 acetylthiohexanoyl CoA <=> 6 acetylthiohex 2 enoyl CoA + H2O  (cytosol)
   Genes: WP_007974451.1 or WP_046041672.1

86. R hydroxy acetylthio acyl CoA thioesterase  Acetylthio C60
   3 Hydroxy 6 acetylthiohexanoyl CoA + H2O => 3 Hydroxy 6acetylthiohexanoic acid + CoA + H+  (cytosol)
   Genes: WP_090451550.1

87. R 3 Hydroxyacid Acyl CoA Synthetase  Acetylthio C60
   3 Hydroxy 6acetylthiohexanoic acid + ATP + CoA => 3 Hydroxy 6 acetylthiohexanoyl CoA + AMP + Diphosphate  (cytosol)
   Genes: WP_090457395.1 or WP_090457397.1

88. R 3 Hydroxyacid Acyl CoA Synthetase  C160
   3 Hydroxyhexadecanoic acid + ATP + CoA => 3 Hydroxyhexadecanoyl CoA + AMP + Diphosphate  (cytosol)
   Genes: WP_090457395.1 or WP_090457397.1 or WP_090457632.1

89. 3 hydroxyacyl Coa dehydratase   3R  3 hydroxyhexadecanoyl CoA
   3 Hydroxyhexadecanoyl CoA <=> H2O + Trans-Hexadec-2-enoyl-CoA  (cytosol)
   Genes: WP_046041672.1

90. R hydroxy acyl CoA thioesterase  C160
   3 Hydroxyhexadecanoyl CoA + H2O => 3 Hydroxyhexadecanoic acid + CoA + H+  (cytosol)
   Genes: WP_090451550.1

91. R 3 Hydroxyacid Acyl CoA Synthetase  C50
   3 Hydroxypentanoic acid + ATP + CoA => 3 Hydroxpypentoyl CoA + AMP + Diphosphate  (cytosol)
   Genes: WP_090457395.1 or WP_090457397.1 or WP_090457632.1

92. 3 hydroxyacyl Coa dehydratase   3R  3 hydroxypentanoyl CoA
   3 Hydroxpypentoyl CoA <=> H2O + Pent-2-enoyl-CoA  (cytosol)
   Genes: WP_007974451.1 or WP_046041672.1

93. R hydroxy acyl CoA thioesterase  C50
   3 Hydroxpypentoyl CoA + H2O => 3 Hydroxypentanoic acid + CoA + H+  (cytosol)
   Genes: WP_090451550.1

94. R 3 Hydroxyacid Acyl CoA Synthetase  Acetylthio C40
   3 Hydroxy 4 acetylthiobutanoic acid + ATP + CoA => 3 Hydroxy 4 acetylthiobutanyl CoA + AMP + Diphosphate  (cytosol)
   Genes: WP_090457395.1 or WP_090457397.1

95. 3 hydroxyacyl Coa dehydratase   3R  3 hydroxy 4 acetylthiobutanoyl CoA
   3 Hydroxy 4 acetylthiobutanyl CoA <=> 4 acetylthiobut 2 enoyl CoA + H2O  (cytosol)
   Genes: WP_046041672.1

96. R hydroxy acetylthio acyl CoA thioesterase  Acetylthio C40
   3 Hydroxy 4 acetylthiobutanyl CoA + H2O => 3 Hydroxy 4 acetylthiobutanoic acid + CoA + H+  (cytosol)
   Genes: WP_090451550.1

Genes: WP_090453634.1, WP_090457395.1, WP_090457397.1, WP_090457632.1, WP_090451550.1, WP_007974451.1, WP_046041672.1, WP_090457205.1